AGORA2 Escherichia coli KTE146: Fatty acid oxidation
Organism: Escherichia coli KTE146
21 reactions and 28 genes.

reaction | equation | compartment | EC | gene rule | PMID
acetyl-CoA C-acyltransferase (butanoyl-CoA) (r) | Acetyl-CoA + Butanoyl-CoA <=> 3-Oxohexanoyl-CoA + CoA | cytosol | 2.3.1.16 | (A311_RS10130 or A311_RS09320 or WP_001603100.1 or WP_001604311.1 or A311_RS00665) or (A311_RS10130 or WP_001602989.1 or A311_RS09320 or A311_RS06870 or A311_RS00665 or WP_000656041.1) | -
acetyl-CoA C-acyltransferase (hexanoyl-CoA) (r) | Acetyl-CoA + Hexanoyl-CoA (n-C6:0CoA) <=> 3-Oxooctanoyl-CoA + CoA | cytosol | 2.3.1.16 | WP_001604311.1 or WP_001603100.1 or A311_RS00665 or A311_RS09320 or A311_RS10130 | -
acetyl-CoA C-acyltransferase (octanoyl-CoA) (r) | Acetyl-CoA + Octanoyl-CoA (n-C8:0CoA) <=> 3-Oxodecanoyl-CoA + CoA | cytosol | 2.3.1.16 | A311_RS09320 or A311_RS10130 or A311_RS00665 or WP_001604311.1 or WP_001603100.1 | -
acetyl-CoA C-acyltransferase (decanoyl-CoA) (r) | Acetyl-CoA + Decanoyl-CoA (n-C10:0CoA) <=> 3-Oxododecanoyl-CoA + CoA | cytosol | 2.3.1.16 | A311_RS00665 or WP_001603100.1 or WP_001604311.1 or A311_RS10130 or A311_RS09320 | -
acetyl-CoA C-acyltransferase (dodecanoyl-CoA) (r) | Acetyl-CoA + Dodecanoyl-CoA (n-C12:0CoA) <=> 3-Oxotetradecanoyl-CoA + CoA | cytosol | 2.3.1.16 | WP_001603100.1 or WP_001604311.1 or A311_RS00665 or A311_RS09320 or A311_RS10130 | -
acetyl-CoA C-acyltransferase (tetradecanoyl-CoA) (r) | Acetyl-CoA + Tetradecanoyl-CoA (n-C14:0CoA) <=> 3-oxopalmitoyl-CoA(4-) + CoA | cytosol | 2.3.1.16 | A311_RS09320 or A311_RS10130 or WP_001603100.1 or WP_001604311.1 or A311_RS00665 | -
O-Acylcarnitine acylhydrolase | H2O + O-Acylcarnitine <=> R total + L-Carnitine + H+ | cytosol | - | WP_000815435.1 or A311_RS17665 | -
crotonobetainyl-CoA: carnitine CoA transferase | L-Carnitine + crotonobetainyl-CoA <=> L-Carnitinyl-CoA + crotonobetaine | cytosol | 2.8.3.21 | A311_RS21250 | -
Butyrobetainyl-CoA conversion to crotonobetainyl-CoA | gamma-butyrobetainyl-CoA + NAD+ <=> crotonobetainyl-CoA + H+ + NADH | cytosol | - | - | -
Acylcoa Hydrolase, Cis, Cis-11, 14-Eicosadienoyl Coenzyme A | cis,cis-11,14-eicosadienoyl-CoA + H2O => CoA + Cis,Cis-11,14-Eicosadienoic Acid + H+ | cytosol | - | A311_RS10480 or WP_001601723.1 or WP_001602955.1 or A311_RS19575 | -
(13Z,16Z)-Docosadi-13,16-enoyl-CoA hydrolase | (13Z,16Z)-Docosadi-13,16-enoyl-CoA + H2O <=> CoA + 13,16-Docosadienoic acid + 2 H+ | cytosol | - | WP_001601723.1 or A311_RS19575 or WP_001602955.1 or A311_RS10480 | -
fatty-acyl-ACP hydrolase | H2O + Octanoyl-ACP (n-C8:0ACP) => acyl carrier protein + H+ + octanoate (n-C8:0) | cytosol | 3.1.2.21 | WP_001601723.1 or WP_001602955.1 or A311_RS19575 or A311_RS10480 | -
Acetyl Coenzyme A Acp Transacylase | acyl carrier protein + Acetyl-CoA <=> Acetyl-ACP + CoA | cytosol | 2.3.1.38 | A311_RS15595 and (A311_RS15940 or A311_RS15575) | -
fatty-acyl-ACP hydrolase | Decanoyl-ACP (n-C10:0ACP) + H2O <=> acyl carrier protein + caprate + H+ | cytosol | - | A311_RS10480 or WP_001602955.1 or A311_RS19575 or WP_001601723.1 | -
Malonyl Coenzyme A-Acp Transacylase | acyl carrier protein + Malonyl-CoA <=> CoA + Malonyl-[acyl-carrier protein] | cytosol | 2.3.1.85 | A311_RS15935 or A311_RS15590 or A311_RS25925 | -
(3S)-3-Hydroxyacyl-CoA:NAD+ oxidoreductase | (S)-3-Hydroxyacyl-CoA + NAD+ <=> 3-Oxoacyl-CoA + H+ + NADH | cytosol | - | A311_RS09325 or A311_RS00660 | -
Palmitoyl Coenzyme A Hydrolase | clupanodonyl CoA + H2O => clupanodonic acid + CoA + H+ | cytosol | 3.1.2.2 | A311_RS10480 or A311_RS19575 or WP_001602955.1 or WP_001601723.1 | -
Palmitoyl Coenzyme A Hydrolase | 11Z,14Z,17Z-Eicosatrienoyl Coenzyme A + H2O => 11,14,17-Eicosatrienoic acid + CoA + H+ | cytosol | 3.1.2.2 | WP_001602955.1 or A311_RS19575 or WP_001601723.1 or A311_RS10480 | -
Palmitoyl Coenzyme A Hydrolase | adrenyl coenzyme A + H2O => adrenic acid + CoA + H+ | cytosol | 3.1.2.2 | A311_RS10480 or WP_001602955.1 or A311_RS19575 or WP_001601723.1 | -
Palmitoyl-CoA:retinol O-acyltransferase | O2 + Palmitoyl-CoA (n-C16:0CoA) + All-trans-Retinol => Retinyl Palmitate + CoA + H2O | cytosol | - | A311_RS09770 or WP_001603153.1 or WP_000086716.1 | -
(5-Glutamyl)-Peptide:Amino-Acid 5-Glutamyltransferase Arachidonic Acid Metabolism | H2O + leukotriene C4(2-) <=> L-glutamate + Leukotriene D4 | cytosol | 3.4.19.14 | WP_001602059.1 or WP_000568440.1 | -